One subsystem of matlab_r5 (LabFisUFV/lista-GEM), a genome-scale metabolic model of Rhodotorula toruloides: 71 reactions and 52 genes.

- 3-methyl-2-oxobutanoate + H+ -> CO2 + isobutyraldehyde in the cytoplasm. 3-methyl-2-oxobutanoate decarboxylase (EC 4.1.1.-, 4.1.1.1, 4.1.1.43, 4.1.1.74), encoded by RHTO_00098. Included by getModelFromHomology
- H+ + isobutyraldehyde + NADH -> isobutanol + NAD in the cytoplasm. aldehyde dehydrogenase (isobutyl alcohol, NAD) (EC 1.1.1.-, 1.1.1.1, 1.1.1.284), encoded by RHTO_03062 or RHTO_03098 or RHTO_03559. Included by getModelFromHomology
- H+ + isobutyraldehyde + NADPH -> isobutanol + NADP(+) in the cytoplasm. aldehyde dehydrogenase (isobutyl alcohol, NADP) (EC 1.1.1.2), encoded by RHTO_01922 or RHTO_01930 or RHTO_07249 or RHTO_07889. Included by getModelFromHomology
- acetaldehyde + H2O + NADP(+) -> acetate + 2 H+ + NADPH in the cytoplasm. aldehyde dehydrogenase (acetaldehyde, NADP) (EC 1.2.1.4), encoded by RHTO_04310 or RHTO_04425 or RHTO_05838. Included by getModelFromHomology
- acetate + ATP + CoA -> acetyl-CoA + AMP + diphosphate in the cytoplasm. acetyl-CoA synthetase (EC 6.2.1.1), encoded by RHTO_08027. Included by getModelFromHomology
- H2O + indol-3-ylacetaldehyde + NADP(+) -> 2 H+ + indole-3-acetate + NADPH in the cytoplasm. aldehyde dehydrogenase (indole-3-acetaldehyde, NADP) (EC 1.2.1.4), encoded by RHTO_04310 or RHTO_04425 or RHTO_05838. Included by getModelFromHomology
- (S)-3-methyl-2-oxopentanoate + H+ -> 2-methylbutanal + CO2 in the cytoplasm. 3-methyl-2-oxopentanoate decarboxylase (EC 4.1.1.-, 4.1.1.1, 4.1.1.43, 4.1.1.74), encoded by RHTO_00098. Included by getModelFromHomology
- 2-methylbutanal + H+ + NADH -> 2-methylbutanol + NAD in the cytoplasm. aldehyde dehydrogenase (2-methylbutanol, NAD) (EC 1.1.1.-, 1.1.1.1, 1.1.1.284), encoded by RHTO_03062 or RHTO_03098 or RHTO_03559. Included by getModelFromHomology
- 2-methylbutanal + H+ + NADPH -> 2-methylbutanol + NADP(+) in the cytoplasm. aldehyde dehydrogenase (2-methylbutanol, NADP) (EC 1.1.1.-, 1.1.1.2), encoded by RHTO_00641 or RHTO_01922 or RHTO_01930 or RHTO_03963 or RHTO_06555 or RHTO_07249 or RHTO_07889. Included by getModelFromHomology
- 4-methyl-2-oxopentanoate + H+ -> 3-methylbutanal + CO2 in the cytoplasm. 4-methyl-2-oxopentanoate decarboxylase (EC 4.1.1.-), encoded by RHTO_00098. Identified from homology to Yarrowia lipolytica
- 3-methylbutanal + H+ + NADH -> isoamylol + NAD in the cytoplasm. aldehyde dehydrogenase (isoamyl alcohol, NAD) (EC 1.1.1.-, 1.1.1.1, 1.1.1.284), encoded by RHTO_03062 or RHTO_03098 or RHTO_03559. Included by getModelFromHomology
- 3-methylbutanal + H+ + NADPH -> isoamylol + NADP(+) in the cytoplasm. aldehyde dehydrogenase (isoamyl alcohol, NADP) (EC 1.1.1.2), encoded by RHTO_01922 or RHTO_01930 or RHTO_07249 or RHTO_07889. Included by getModelFromHomology
- acetate + ATP + CoA -> acetyl-CoA + AMP + diphosphate in the nucleus. acetyl-CoA synthetase nuclear (EC 6.2.1.1), encoded by RHTO_08027. Included by getModelFromHomology
- acetaldehyde + H+ + NADH -> ethanol + NAD in the mitochondrion. mitochondrial alcohol dehydrogenase (EC 1.1.1.1), encoded by RHTO_03062 or RHTO_03098 or RHTO_04708. Included by getModelFromHomology
- 2-methylbutanal + H+ + NADH -> 2-methylbutanol + NAD in the mitochondrion. aldehyde dehydrogenase (2-methylbutanol, NAD) (EC 1.1.1.1), encoded by RHTO_03062 or RHTO_03098 or RHTO_04708. Included by getModelFromHomology
- H+ + NADH + phenylacetaldehyde -> 2-phenylethanol + NAD in the cytoplasm. aldehyde dehydrogenase (2-phenylethanol, NAD) (EC 1.1.1.-, 1.1.1.1, 1.1.1.284), encoded by RHTO_03062 or RHTO_03098 or RHTO_03559. Included by getModelFromHomology
- H+ + NADH + phenylacetaldehyde -> 2-phenylethanol + NAD in the mitochondrion. aldehyde dehydrogenase (2-phenylethanol, NAD) (EC 1.1.1.1), encoded by RHTO_03062 or RHTO_03098 or RHTO_04708. Included by getModelFromHomology
- H+ + NADPH + phenylacetaldehyde -> 2-phenylethanol + NADP(+) in the cytoplasm. aldehyde dehydrogenase (2-phenylethanol, NADP) (EC 1.1.1.2), encoded by RHTO_01922 or RHTO_01930 or RHTO_07249 or RHTO_07889. Included by getModelFromHomology
- 3-aminopropanal + H2O + NAD -> beta-alanine + 2 H+ + NADH in the cytoplasm. aldehyde dehydrogenase (3-aminopropanal, NAD) (EC 1.2.1.3), encoded by RHTO0S_21e01882g or RHTO_04310 or RHTO_04425 or RHTO_05680 or RHTO_05838. Included by getModelFromHomology
- acetaldehyde + H2O + NAD -> acetate + 2 H+ + NADH in the mitochondrion. aldehyde dehydrogenase (acetylaldehyde, NAD) (EC 1.2.1.5), encoded by RHTO_02062 or RHTO_04310 or RHTO_04425 or RHTO_05838. Included by getModelFromHomology
- acetate + ATP + CoA -> acetyl-CoA + AMP + diphosphate in the mitochondrion. acetyl-CoA synthetase (EC 6.2.1.1), encoded by RHTO_08027. Included by getModelFromHomology
- acetaldehyde + H2O + NADP(+) -> acetate + 2 H+ + NADPH in the mitochondrion. aldehyde dehydrogenase (acetylaldehyde, NADP) (EC 1.2.1.5), encoded by RHTO_02062 or RHTO_04310 or RHTO_04425 or RHTO_05838. Included by getModelFromHomology
- H2O + indol-3-ylacetaldehyde + NAD -> 2 H+ + indole-3-acetate + NADH in the mitochondrion. aldehyde dehydrogenase (indole-3-acetaldehyde, NAD) (EC 1.2.1.5), encoded by RHTO_02062 or RHTO_04310 or RHTO_04425 or RHTO_05838. Included by getModelFromHomology
- H2O + indol-3-ylacetaldehyde + NADP(+) -> 2 H+ + indole-3-acetate + NADPH in the mitochondrion. aldehyde dehydrogenase (indole-3-acetaldehyde, NADP) (EC 1.2.1.5), encoded by RHTO_02062 or RHTO_04310 or RHTO_04425 or RHTO_05838. Included by getModelFromHomology
- 3-methylbutanal + H+ + NADH -> isoamylol + NAD in the mitochondrion. aldehyde dehydrogenase (isoamyl alcohol, NAD) (EC 1.1.1.1), encoded by RHTO_03062 or RHTO_03098 or RHTO_04708. Included by getModelFromHomology
- H+ + isobutyraldehyde + NADH -> isobutanol + NAD in the mitochondrion. aldehyde dehydrogenase (isobutyl alcohol, NAD) (EC 1.1.1.1), encoded by RHTO_03062 or RHTO_03098 or RHTO_04708. Included by getModelFromHomology
- H2O + NAD + phenylacetaldehyde -> 2 H+ + NADH + phenylacetic acid in the cytoplasm. aldehyde dehydrogenase (phenylacetaldehyde, NAD) (EC 1.2.1.3), encoded by RHTO_04310 or RHTO_04425 or RHTO_05838. Included by getModelFromHomology
- H+ + indol-3-ylacetaldehyde + NADH -> NAD + tryptophol in the mitochondrion. aldehyde dehydrogenase (tryptophol, NAD) (EC 1.1.1.1), encoded by RHTO_03062 or RHTO_03098 or RHTO_04708. Included by getModelFromHomology
- 4-aminobutanal + H2O + NAD -> gamma-aminobutyrate + 2 H+ + NADH in the mitochondrion. Aminobutyraldehyde dehydrogenase (EC 1.2.1.5), encoded by RHTO_02062 or RHTO_04310 or RHTO_04425 or RHTO_05838. Included by getModelFromHomology
- D-fructose 1-phosphate <-> D-glyceraldehyde + dihydroxyacetone phosphate in the cytoplasm. D-fructose 1-phosphate D-glyceraldehyde-3-phosphate-lyase (EC 4.1.2.13), encoded by RHTO_03043. Included by getModelFromHomology
- D-fructose 1,6-bisphosphate <-> dihydroxyacetone phosphate + glyceraldehyde 3-phosphate in the cytoplasm. fructose-bisphosphate aldolase (EC 4.1.2.13), encoded by RHTO_03043. Included by getModelFromHomology
- sedoheptulose 1,7-bisphosphate <-> D-erythrose 4-phosphate + dihydroxyacetone phosphate in the cytoplasm. sedoheptulose 1,7-bisphosphate D-glyceraldehyde-3-phosphate-lyase (EC 4.1.2.13), encoded by RHTO_03043. Included by getModelFromHomology
- dihydroxyacetone phosphate <-> glyceraldehyde 3-phosphate in the cytoplasm. triose-phosphate isomerase (EC 5.3.1.1), encoded by RHTO_01329. Included by getModelFromHomology
- glyceraldehyde 3-phosphate + NAD + phosphate <-> 1,3-bisphospho-D-glycerate + H+ + NADH in the cytoplasm. glyceraldehyde-3-phosphate dehydrogenase (EC 1.2.1.12), encoded by RHTO0S_19e00408g or RHTO_01292 or RHTO_03746. Included by getModelFromHomology
- 1,3-bisphospho-D-glycerate <-> 2,3-bisphospho-D-glyceric acid + H+ in the cytoplasm. diphosphoglyceromutase (EC 5.4.2.11), encoded by RHTO_07773. Included by getModelFromHomology
- 1,3-bisphospho-D-glycerate + ADP <-> 3-phosphonato-D-glycerate(3-) + ATP in the cytoplasm. phosphoglycerate kinase (EC 2.7.2.3), encoded by RHTO0S_30e00254g or RHTO_00033. Included by getModelFromHomology
- 3-phosphonato-D-glycerate(3-) <-> 2-phospho-D-glyceric acid in the cytoplasm. phosphoglycerate mutase (EC 5.4.2.11), encoded by RHTO_04793 or RHTO_07535 or RHTO_07773. Included by getModelFromHomology
- 2-phospho-D-glyceric acid <-> H2O + phosphoenolpyruvate in the cytoplasm. enolase (EC 4.2.1.11), encoded by RHTO_00323. Included by getModelFromHomology
- ADP + H+ + phosphoenolpyruvate -> ATP + pyruvate in the cytoplasm. pyruvate kinase (EC 2.7.1.40), encoded by RHTO_01610. Included by getModelFromHomology
- H+ + pyruvate -> acetaldehyde + CO2 in the cytoplasm. pyruvate decarboxylase (EC 4.1.1.-, 4.1.1.1, 4.1.1.43, 4.1.1.74), encoded by RHTO_00098. Included by getModelFromHomology
- 2 acetaldehyde -> (R)-acetoin in the cytoplasm. acetaldehyde condensation (EC 4.1.1.-, 4.1.1.1, 4.1.1.43, 4.1.1.74), encoded by RHTO_00098. Included by getModelFromHomology
- acetaldehyde + H+ + pyruvate -> (R)-acetoin + CO2 in the cytoplasm. pyruvate decarboxylase (acetoin-forming) (EC 4.1.1.-, 4.1.1.1, 4.1.1.43, 4.1.1.74), encoded by RHTO_00098. Included by getModelFromHomology
- acetaldehyde + H+ + NADH -> ethanol + NAD in the cytoplasm. alcohol dehydrogenase, (acetaldehyde to ethanol) (EC 1.1.1.1), encoded by RHTO_03062 or RHTO_03098. Included by getModelFromHomology
- ethanol + NAD -> acetaldehyde + H+ + NADH in the cytoplasm. alcohol dehydrogenase (ethanol to acetaldehyde) (EC 1.1.1.1), encoded by RHTO_03062. Included by getModelFromHomology
- acetaldehyde + H2O + NAD -> acetate + H+ + NADH in the cytoplasm. acetaldehyde dehydrogenase (EC 1.2.1.3), encoded by RHTO0S_21e01882g or RHTO_02062 or RHTO_04310 or RHTO_04425 or RHTO_05680 or RHTO_05838. Included by getModelFromHomology
- formaldehyde + glutathione + NAD -> H+ + NADH + S-formylglutathione in the cytoplasm. formaldehyde dehydrogenase (EC 1.1.1.-, 1.1.1.1, 1.1.1.284), encoded by RHTO_03559. Included by getModelFromHomology
- L-glycine + NAD + THF -> 5,10-methylenetetrahydrofolate + ammonium + CO2 + NADH in the mitochondrion. glycine cleavage system (EC 1.4.4.2, 1.8.1.4, 2.1.2.10), encoded by RHTO_02808 and RHTO_01709 and RHTO_07893 and RHTO_06925. Included by getModelFromHomology
- ATP + D-fructose -> ADP + D-fructose 6-phosphate + H+ in the cytoplasm. hexokinase (D-fructose:ATP) (EC 2.7.1.1), encoded by RHTO_06072 or RHTO_06870. Included by getModelFromHomology
- D-glucose 6-phosphate <-> D-fructose 6-phosphate in the cytoplasm. glucose-6-phosphate isomerase (EC 5.3.1.9), encoded by RHTO_04058. Included by getModelFromHomology
- ATP + D-fructose 6-phosphate -> ADP + D-fructose 1,6-bisphosphate + H+ in the cytoplasm. phosphofructokinase (EC 2.7.1.11), encoded by RHTO_00494. Included by getModelFromHomology
- D-fructose 1,6-bisphosphate + H2O -> D-fructose 6-phosphate + phosphate in the cytoplasm. fructose-bisphosphatase (EC 3.1.3.11), encoded by RHTO_03046. Included by getModelFromHomology
- ATP + D-glucose -> ADP + D-glucose 6-phosphate + H+ in the cytoplasm. hexokinase (D-glucose:ATP) (EC 2.7.1.1, 2.7.1.2), encoded by RHTO_06072 or RHTO_06870. Included by getModelFromHomology
- D-glucose 6-phosphate <-> D-glucose 1-phosphate in the cytoplasm. phosphoglucomutase (EC 5.4.2.2), encoded by RHTO_07820. Included by getModelFromHomology
- ATP + D-mannose -> ADP + D-mannose 6-phosphate + H+ in the cytoplasm. hexokinase (D-mannose:ATP) (EC 2.7.1.1), encoded by RHTO_06072 or RHTO_06870. Included by getModelFromHomology
- H+ + indole-3-pyruvate -> CO2 + indol-3-ylacetaldehyde in the cytoplasm. indole-3-pyruvate decarboxylase (EC 4.1.1.-, 4.1.1.1, 4.1.1.43, 4.1.1.74), encoded by RHTO_00098. Included by getModelFromHomology
- H+ + indol-3-ylacetaldehyde + NADH -> NAD + tryptophol in the cytoplasm. aldehyde dehydrogenase (tryptophol, NAD) (EC 1.1.1.-, 1.1.1.1, 1.1.1.284), encoded by RHTO_03062 or RHTO_03098 or RHTO_03559. Included by getModelFromHomology
- ATP + oxaloacetate -> ADP + CO2 + phosphoenolpyruvate in the cytoplasm. phosphoenolpyruvate carboxykinase (EC 4.1.1.49), encoded by RHTO_07480. Included by getModelFromHomology
- alpha-D-ribose 1-phosphate(2-) <-> ribose-5-phosphate in the cytoplasm. phosphopentomutase (EC 5.4.2.2, 5.4.2.7), encoded by RHTO_01766 or RHTO_07820. Included by getModelFromHomology
- CoA + NAD + pyruvate -> acetyl-CoA + CO2 + NADH in the mitochondrion. pyruvate dehydrogenase (EC 1.2.4.1, 1.8.1.4, 2.3.1.12), encoded by RHTO_07250 and RHTO_01852 and RHTO_07893 and RHTO_01754 and RHTO_03543. Included by getModelFromHomology
- 5,10-methenyl-THF + H2O -> 5-formyltetrahydrofolic acid + H+ in the mitochondrion. tetrahydrofolate aminomethyltransferase (EC 1.4.4.2, 1.8.1.4, 2.1.2.10), encoded by RHTO_02808 and RHTO_01709 and RHTO_07893 and RHTO_06925. Included by getModelFromHomology
- UDP-D-glucose <-> UDP-D-galactose in the cytoplasm. UDPglucose 4-epimerase (EC 5.1.3.2, 5.1.3.3), encoded by RHTO_00391. Included by getModelFromHomology
- H+ + L-glycine + lipoamide -> CO2 + S(8)-aminomethyldihydrolipoamide in the mitochondrion. glycine-cleavage complex (lipoamide) (EC 1.4.4.2, 1.8.1.4, 2.1.2.10), encoded by RHTO_02808 and RHTO_01709 and RHTO_07893 and RHTO_06925. Included by getModelFromHomology
- S(8)-aminomethyldihydrolipoamide + THF -> 5,10-methylenetetrahydrofolate + ammonium + dihydrolipoamide in the mitochondrion. glycine-cleavage system (lipoamide) (EC 1.4.4.2, 1.8.1.4, 2.1.2.10), encoded by RHTO_02808 and RHTO_01709 and RHTO_07893 and RHTO_06925. Included by getModelFromHomology
- dihydrolipoamide + NAD -> H+ + lipoamide + NADH in the mitochondrion. glycine-cleavage complex (lipoamide) (EC 1.2.4.2, 1.4.4.2, 1.8.1.4, 2.1.2.10, 2.3.1.61), encoded by (RHTO_02312 and RHTO_07893 and RHTO_04225) or (RHTO_02312 and RHTO_07893 and RHTO_07860) or (RHTO_02808 and RHTO_01709 and RHTO_07893 and RHTO_06925) or RHTO_07860. Included by getModelFromHomology
- 2-oxoglutarate + H+ + lipoamide -> CO2 + S(8)-succinyldihydrolipoamide in the mitochondrion. oxoglutarate dehydrogenase (lipoamide) (EC 1.2.4.2, 1.8.1.4, 2.3.1.61), encoded by RHTO_02312 and RHTO_07893 and RHTO_07860. Included by getModelFromHomology
- CoA + S(8)-succinyldihydrolipoamide -> dihydrolipoamide + succinyl-CoA in the mitochondrion. oxoglutarate dehydrogenase (dihydrolipoamide S-succinyltransferase) (EC 1.2.4.2, 1.8.1.4, 2.3.1.61), encoded by RHTO_02312 and RHTO_07893 and RHTO_07860. Included by getModelFromHomology
- H+ + L-glycine + lipoylprotein -> CO2 + S(8)-aminomethyldihydrolipoylprotein in the mitochondrion. glycine-cleavage complex (lipoylprotein) (EC 1.4.4.2, 1.8.1.4, 2.1.2.10), encoded by RHTO_02808 and RHTO_01709 and RHTO_07893 and RHTO_06925. Included by getModelFromHomology
- S(8)-aminomethyldihydrolipoylprotein + THF -> 5,10-methylenetetrahydrofolate + ammonium + dihydrolipoylprotein in the mitochondrion. glycine-cleavage complex (lipoylprotein) (EC 1.4.4.2, 1.8.1.4, 2.1.2.10), encoded by RHTO_02808 and RHTO_01709 and RHTO_07893 and RHTO_06925. Included by getModelFromHomology
- dihydrolipoylprotein + NAD -> H+ + lipoylprotein + NADH in the mitochondrion. glycine-cleavage complex (lipoylprotein) (EC 1.4.4.2, 1.8.1.4, 2.1.2.10), encoded by RHTO_02808 and RHTO_01709 and RHTO_07893 and RHTO_06925. Included by getModelFromHomology
- ATP + sedoheptulose 7-phosphate -> ADP + H+ + sedoheptulose 1,7-bisphosphate in the cytoplasm. phosphofructokinase (s7p) (EC 2.7.1.11), encoded by RHTO_00494. Included by getModelFromHomology
- sedoheptulose 1,7-bisphosphate -> phosphate + sedoheptulose 7-phosphate in the cytoplasm. sedoheptulose bisphosphatase (EC 3.1.3.37), encoded by RHTO_05036. Included by getModelFromHomology

Genes: RHTO_00098, RHTO_08027, RHTO_03062, RHTO_03098, RHTO_04708, RHTO_03559, RHTO_00641, RHTO_01922, RHTO_01930, RHTO_03963, RHTO_06555, RHTO_07249, RHTO_07889, RHTO0S_21e01882g, RHTO_04310, RHTO_04425, RHTO_05680, RHTO_05838, RHTO_02062, RHTO_03043, RHTO_07773, RHTO_00323, RHTO_03046, RHTO_04058, RHTO0S_19e00408g, RHTO_01292, RHTO_03746, RHTO_02808, RHTO_01709, RHTO_07893, RHTO_06925, RHTO_02312, RHTO_04225, RHTO_07860, RHTO_06072, RHTO_06870, RHTO_07480, RHTO_00494, RHTO_07820, RHTO0S_30e00254g, RHTO_00033, RHTO_04793, RHTO_07535, RHTO_01766, RHTO_07250, RHTO_01852, RHTO_01754, RHTO_03543, RHTO_01610, RHTO_01329, RHTO_00391, RHTO_05036

Subsystem: Glycolysis